Sulfur Metabolism (SMP0424009)

Organism: Methyloversatilis universalis Fam500
Category: Metabolite Pathway / Metabolic
Propagated by homology from SMP0000939

Summary:
The sulfur metabolism pathway starts in three possible ways. The first is the uptake of sulfate through an active transport reaction via a sulfate transport system containing an ATP-binding protein which hydrolyses ATP. Sulfate is converted by the sulfate adenylyltransferase enzymatic complex to adenosine phosphosulfate through the addition of adenine from a molecule of ATP, along with one phosphate group. Adenosine phosphosulfate is further converted to phoaphoadenosine phosphosulfate through an ATP hydrolysis and dehydrogenation reaction by the adenylyl-sulfate kinase. Phoaphoadenosine phosphosulfate is finally dehydrogenated and converted to sulfite by phosphoadenosine phosphosulfate reductase. This reaction requires magnesium, and adenosine 3',5'-diphosphate is the bi-product. A thioredoxin is also oxidized. Sulfite can also be produced from the dehydrogenation of cyanide along with the conversion of thiosulfate to thiocyanate by the thiosulfate sulfurtransferase enzymatic complex. Sulfite next undergoes a series of reactions that lead to the production of pyruvic acid, which is a precursor for pathways such as gluconeogenesis. The first reaction in this series is the conversion of sulfite to hydrogen sulfide through hygrogenation and the deoxygenation of sulfite to form a water molecule. The reaction is catalyzed by the sulfite reductase [NADPH] flavoprotein alpha and beta components. Siroheme, 4Fe-4S, flavin mononucleotide, and FAD function as cofactors or prosthetic groups. Hydrogen sulfide next undergoes dehydrogenation in a reversible reaction to form L-Cysteine and acetic acid, via the cysteine synthase complex and the coenzyme pyridoxal 5'-phosphate. L-Cysteine is dehydrogenated and converted to 2-aminoacrylic acid (a bronsted acid) and hydrogen sulfide(which may be reused) by a larger enzymatic complex composed of cysteine synthase A/B, protein malY, cystathionine-β-lyase, and tryptophanase, along with the coenzyme pyridoxal 5'-phosphate. 2-aminoacrylic acid isomerizes to 2-iminopropanoate, which along with a water molecule and a hydrogen ion is lastly converted to pyruvic acid and ammonium in a spontaneous fashion. The second possible initial starting point for sulfur metabolism is the import of taurine(an alternate sulfur source) into the cytoplasm via the taurine ABC transporter complex. Taurine, oxoglutaric acid, and oxygen are converted to sulfite by the alpha-ketoglutarate-dependent taurine dioxygenase. Carbon dioxide, succinic acid, and aminoacetaldehyde are bi-products of this reaction. Sulfite next enters pyruvic acid synthesis as already described. The third variant of sulfur metabolism starts with the import of an alkyl sulfate into the cytoplasm via an aliphatic sulfonate ABC transporter complex which hydrolyses ATP. The alkyl sulfate is dehydrogenated and along with oxygen is converted to sulfite and an aldehyde by the FMNH2-dependent alkanesulfonate monooxygenase enzyme. Water and flavin mononucleotide(which is used in a subsequent reaction as a prosthetic group) are also produced. Sulfite is next converted to pyruvic acid by the process already described.